One subsystem of Lreu_LR9 (Lactobacillus_reuteri_MM41A_GEM), a genome-scale metabolic model of Limosilactobacillus reuteri: 25 reactions and 26 genes.
The model file names no subsystems; reactions are grouped by the subsystem or pathway that their identifiers have in BiGG, VMH, KEGG or MetaCyc, so a group may be only a fragment of its pathway.

- 2 Acetyl-CoA <=> Acetoacetyl-CoA + CoA in the cytosol. Acetyl-CoA C-acetyltransferase (EC 2.3.1.9), encoded by b2342_missing or DKZ35_01660 or b3845_missing.
- Acetoacetyl-CoA + H+ + NADH <=> (S)-3-Hydroxybutanoyl-CoA + NAD+ in the cytosol. 3-hydroxyacyl-CoA dehydrogenase (acetoacetyl-CoA) (EC 1.1.1.35), encoded by DKZ35_08975 or b2341_missing.
- (S)-3-Hydroxybutanoyl-CoA <=> Crotonoyl-CoA + H2O in the cytosol. 3-hydroxyacyl-CoA dehydratase (3-hydroxybutanoyl-CoA) (EC 4.2.1.150, 4.2.1.17, 4.2.1.55), encoded by b2341_missing or DKZ35_08975.
- Acetyl-CoA + ATP + Bicarbonate => ADP + H+ + Malonyl CoA + Phosphate in the cytosol. Acetyl-CoA carboxylase (EC 6.4.1.2), encoded by (((DKZ35_09075 and LLMG_RS08940_missing and DKZ35_09080 and DKZ35_09070 and (DKZ35_03760 or LLMG_RS10805_missing)) or (DKZ35_09070 and DKZ35_09075 and b3255_missing and DKZ35_09080)) or ((lp_0592_missing and (lp_0362_missing or lp_0589_missing) and lp_0590_missing and lp_0591_missing and (DKZ35_03760 or lp_0854_missing)) or (DKZ35_09080 and (lp_1676_missing or lp_0362_missing) and DKZ35_09070 and DKZ35_09075 and (DKZ35_03760 or lp_0854_missing)))) or (DKZ35_03760 and DKZ35_09060 and DKZ35_09080 and DKZ35_09075 and DKZ35_09070).
- Acyl carrier protein + Malonyl CoA <=> CoA + Malonyl acyl carrier protein in the cytosol. Malonyl-CoA:[acyl-carrier-protein] S-malonyltransferase (EC 2.3.1.-, 2.3.1.0, 2.3.1.39, 2.3.1.85, 2.3.1.86), encoded by DKZ35_09045.
- Acetyl-ACP + H+ + Malonyl acyl carrier protein => Acyl carrier protein + Acetoacetyl acyl carrier protein + CO2 in the cytosol. Beta-ketoacyl-ACP synthase (EC 2.3.1.-, 2.3.1.179, 2.3.1.180, 2.3.1.41, 2.3.1.85, 2.3.1.86), encoded by b2323_missing or DKZ35_09055.
- Acyl carrier protein + Acetyl-CoA <=> Acetyl-ACP + CoA in the cytosol. Acetyl-CoA ACP transacylase (EC 2.3.1.-, 2.3.1.179, 2.3.1.180, 2.3.1.38, 2.3.1.41, 2.3.1.85, 2.3.1.86), encoded by b1094_missing and DKZ35_09035.
- Acetyl-CoA + H+ + Malonyl acyl carrier protein => Acetoacetyl acyl carrier protein + CO2 + CoA in the cytosol. Beta-ketoacyl-ACP synthase (2) (EC 2.3.1.180), encoded by lp_0588_missing or DKZ35_09035.
- Tetradecenoyl-CoA (n-C14:1CoA) <=> Trans-Tetradec-2-enoyl-CoA in the cytosol. 3-cis-2-trans-enoyl-CoA isomerase (EC 5.3.3.8), encoded by DKZ35_08975.
- (S)-3-Hydroxytetradecanoyl-CoA <=> H2O + Trans-Tetradec-2-enoyl-CoA in the cytosol. 3-hydroxyacyl-CoA dehydratase (3-hydroxytetradecanoyl-CoA) (EC 4.2.1.17, 4.2.1.74), encoded by b2341_missing or DKZ35_08975.
- Hexadecenoyl-CoA (n-C16:1CoA) <=> Trans-Hexadec-2-enoyl-CoA in the cytosol. 3-cis-2-trans-enoyl-CoA isomerase (EC 5.3.3.8), encoded by DKZ35_08975.
- (S)-3-Hydroxyhexadecanoyl-CoA <=> H2O + Trans-Hexadec-2-enoyl-CoA in the cytosol. 3-hydroxyacyl-CoA dehydratase (3-hydroxyhexadecanoyl-CoA) (EC 4.2.1.17, 4.2.1.74), encoded by b2341_missing or DKZ35_08975.
- Octadecenoyl-CoA (n-C18:1CoA) <=> Trans-Octadec-2-enoyl-CoA in the cytosol. 3-cis-2-trans-enoyl-CoA isomerase (EC 5.3.3.8), encoded by DKZ35_08975.
- (S)-3-Hydroxyoctadecanoyl-CoA <=> H2O + Trans-Octadec-2-enoyl-CoA in the cytosol. 3-hydroxyacyl-CoA dehydratase (3-hydroxyoctadecanoyl-CoA) (EC 4.2.1.134, 4.2.1.17), encoded by b2341_missing or DKZ35_08975.
- 3-Oxohexanoyl-CoA + H+ + NADH <=> (S)-3-Hydroxyhexanoyl-CoA + NAD+ in the cytosol. 3-hydroxyacyl-CoA dehydrogenase (3-oxohexanoyl-CoA) (EC 1.1.1.211, 1.1.1.35), encoded by DKZ35_08975 or b2341_missing.
- (S)-3-Hydroxyhexanoyl-CoA <=> H2O + Trans-Hex-2-enoyl-CoA in the cytosol. 3-hydroxyacyl-CoA dehydratase (3-hydroxyhexanoyl-CoA) (EC 4.2.1.17, 4.2.1.74), encoded by b2341_missing or DKZ35_08975.
- 3-Oxooctanoyl-CoA + H+ + NADH <=> (S)-3-Hydroxyoctanoyl-CoA + NAD+ in the cytosol. 3-hydroxyacyl-CoA dehydrogenase (3-oxooctanoyl-CoA) (EC 1.1.1.211, 1.1.1.35), encoded by DKZ35_08975 or b2341_missing.
- (S)-3-Hydroxyoctanoyl-CoA <=> H2O + Trans-Oct-2-enoyl-CoA in the cytosol. 3-hydroxyacyl-CoA dehydratase (3-hydroxyoctanoyl-CoA) (EC 4.2.1.17, 4.2.1.74), encoded by b2341_missing or DKZ35_08975.
- 3-Oxodecanoyl-CoA + H+ + NADH <=> (S)-3-Hydroxydecanoyl-CoA + NAD+ in the cytosol. 3-hydroxyacyl-CoA dehydrogenase (3-oxodecanoyl-CoA) (EC 1.1.1.211, 1.1.1.35), encoded by DKZ35_08975 or b2341_missing.
- (S)-3-Hydroxydecanoyl-CoA <=> Trans-Dec-2-enoyl-CoA + H2O in the cytosol. 3-hydroxyacyl-CoA dehydratase (3-hydroxydecanoyl-CoA) (EC 4.2.1.17, 4.2.1.74), encoded by b2341_missing or DKZ35_08975.
- 3-Oxododecanoyl-CoA + H+ + NADH <=> (S)-3-Hydroxydodecanoyl-CoA + NAD+ in the cytosol. 3-hydroxyacyl-CoA dehydrogenase (3-oxododecanoyl-CoA) (EC 1.1.1.211, 1.1.1.35), encoded by DKZ35_08975 or b2341_missing.
- (S)-3-Hydroxydodecanoyl-CoA <=> Trans-Dodec-2-enoyl-CoA + H2O in the cytosol. 3-hydroxyacyl-CoA dehydratase (3-hydroxydodecanoyl-CoA) (EC 4.2.1.17, 4.2.1.74), encoded by b2341_missing or DKZ35_08975.
- 3-Oxotetradecanoyl-CoA + H+ + NADH <=> (S)-3-Hydroxytetradecanoyl-CoA + NAD+ in the cytosol. 3-hydroxyacyl-CoA dehydrogenase (3-oxotetradecanoyl-CoA) (EC 1.1.1.211, 1.1.1.35), encoded by DKZ35_08975 or b2341_missing.
- 3-Oxohexadecanoyl-CoA + H+ + NADH <=> (S)-3-Hydroxyhexadecanoyl-CoA + NAD+ in the cytosol. 3-hydroxyacyl-CoA dehydrogenase (3-oxohexadecanoyl-CoA) (EC 1.1.1.211, 1.1.1.35), encoded by b2341_missing or DKZ35_08975.
- 3-Oxooctadecanoyl-CoA + H+ + NADH <=> (S)-3-Hydroxyoctadecanoyl-CoA + NAD+ in the cytosol. 3-hydroxyacyl-CoA dehydrogenase (3-oxooctadecanoyl-CoA), peroxisomal (EC 1.1.1.35), encoded by DKZ35_08975 or b2341_missing.

Subsystem: Membrane Lipid Metabolism